Enterobacter_aerogenes (ChildrenGutMicrobialGEMs): Propanoate metabolism
Organism: Klebsiella aerogenes
8 reactions and 11 genes.

reaction | equation | compartment | EC | gene rule | PMID
(2S,3R)-3-Hydroxybutane-1,2,3-tricarboxylate hydro-lyase | Methylisocitrate ⇌ H2O + cis-2-Methylaconitate | cytosol | 4.2.1.99 | kb|g.55.peg.1456 | -
Glycerone-phosphate phospho-lyase | Glycerone-phosphate → H+ + Phosphate + 2-Oxopropanal | cytosol | 4.2.3.3 | kb|g.55.peg.2836 | -
Propinol adenylate:CoA ligase (AMP-forming) | CoA + Propionyladenylate → AMP + Propionyl-CoA | cytosol | 6.2.1.1 | kb|g.55.peg.226 | -
Propanoate:CoA ligase (ADP-forming) | ATP + CoA + Propionate ⇌ ADP + Phosphate + Propionyl-CoA | cytosol | 6.2.1.13 | kb|g.55.peg.226 | -
acetyl-CoA:phosphate acetyltransferase | H+ + Phosphate + Propionyl-CoA ⇌ CoA + Propionyl phosphate | cytosol | 2.3.1.- | kb|g.55.peg.4675 | -
ATP:acetate phosphotransferase | H+ + ATP + Propionate ⇌ ADP + Propionyl phosphate | cytosol | 2.7.2.1 | ((kb|g.55.peg.3021 or kb|g.55.peg.4340)) or ((kb|g.55.peg.3021)) | -
Acetyl-CoA:formate C-acetyltransferase | CoA + 2-Oxobutyrate ⇌ Formate + Propionyl-CoA | cytosol | 2.3.1.- | ((kb|g.55.peg.2699 or kb|g.55.peg.488 or kb|g.55.peg.1357 or kb|g.55.peg.2463 or kb|g.55.peg.3165)) or ((kb|g.55.peg.3165)) | -
Propanoate:CoA ligase (AMP-forming) | PPi + Propionyladenylate → H+ + ATP + Propionate | cytosol | 6.2.1.1 | kb|g.55.peg.226 | -

Genes: kb|g.55.peg.1456, kb|g.55.peg.2836, kb|g.55.peg.226, kb|g.55.peg.4675, kb|g.55.peg.2699, kb|g.55.peg.488, kb|g.55.peg.1357, kb|g.55.peg.2463, kb|g.55.peg.3165, kb|g.55.peg.3021, kb|g.55.peg.4340